One subsystem of AGORA2 Escherichia coli 7 1982, a genome-scale metabolic model of Escherichia coli 7 1982, version 2.01: 1141 reactions (part 3 of 6).

reaction | equation | compartment | EC | gene rule | PMID
Glucuronate transport in via proton symport cerivastatin-M1-glucuronide, periplasmatic | cerivastatin-M1-glucuronide [periplasm] + proton [periplasm] → cerivastatin-M1-glucuronide [cytosol] + proton [cytosol] | several | - | - | -
cerivastatin-M23-glucuronide diffusion extracellular to periplasm | cerivastatin-M23-glucuronide [extracellular space] ⇌ cerivastatin-M23-glucuronide [periplasm] | several | - | - | -
Glucuronate transport in via proton symport cerivastatin-M23-glucuronide, periplasmatic | cerivastatin-M23-glucuronide [periplasm] + proton [periplasm] → cerivastatin-M23-glucuronide [cytosol] + proton [cytosol] | several | - | - | -
Cyanate diffusion extracellular to periplasm | Cyanate [extracellular space] ⇌ Cyanate [periplasm] | several | - | - | -
Cyanate transport via proton symport, periplasmatic | Cyanate [periplasm] + proton [periplasm] → Cyanate [cytosol] + proton [cytosol] | several | - | - | -
Cytidine diffusion extracellular to periplasm | Cytidine [extracellular space] ⇌ Cytidine [periplasm] | several | - | - | -
cytidine transport in via proton symport, periplasmatic | Cytidine [periplasm] + proton [periplasm] → Cytidine [cytosol] + proton [cytosol] | several | - | - | -
Cytidine Transport in via Sodium Symport, periplasmatic | Cytidine [periplasm] + Sodium [periplasm] → Cytidine [cytosol] + Sodium [cytosol] | several | - | - | -
Clonazepam diffusion extracellular to periplasm | Clonazepam [extracellular space] ⇌ Clonazepam [periplasm] | several | - | - | -
Deaminated Amiodarone Glucuronide (M14) diffusion extracellular to periplasm | Deaminated Amiodarone Glucuronide (M14) [extracellular space] ⇌ Deaminated Amiodarone Glucuronide (M14) [periplasm] | several | - | - | -
Glucuronate transport in via proton symport Deaminated Amiodarone Glucuronide (M14), periplasmatic | Deaminated Amiodarone Glucuronide (M14) [periplasm] + proton [periplasm] → Deaminated Amiodarone Glucuronide (M14) [cytosol] + proton [cytosol] | several | - | - | -
beta-glucuronidase reaction product export Deaminated Amiodarone (M5), periplasmatic | Deaminated Amiodarone (M5) [cytosol] → Deaminated Amiodarone (M5) [periplasm] | several | - | - | -
Deaminated Amiodarone (M5) diffusion extracellular to periplasm | Deaminated Amiodarone (M5) [extracellular space] ⇌ Deaminated Amiodarone (M5) [periplasm] | several | - | - | -
2-deoxyadenosine diffusion extracellular to periplasm | 2-deoxyadenosine [extracellular space] ⇌ 2-deoxyadenosine [periplasm] | several | - | - | -
deoxyadenosine transport in via proton symport reversible, periplasmatic | 2-deoxyadenosine [periplasm] + proton [periplasm] ⇌ 2-deoxyadenosine [cytosol] + proton [cytosol] | several | - | - | -
Diclofenac Acyl Glucuronide diffusion extracellular to periplasm | Diclofenac Acyl Glucuronide [extracellular space] ⇌ Diclofenac Acyl Glucuronide [periplasm] | several | - | - | -
Glucuronate transport in via proton symport Diclofenac Acyl Glucuronide, periplasmatic | Diclofenac Acyl Glucuronide [periplasm] + proton [periplasm] → Diclofenac Acyl Glucuronide [cytosol] + proton [cytosol] | several | - | - | -
beta-glucuronidase reaction product export Diclofenac, periplasmatic | Diclofenac [cytosol] → Diclofenac [periplasm] | several | - | - | -
Diclofenac diffusion extracellular to periplasm | Diclofenac [extracellular space] ⇌ Diclofenac [periplasm] | several | - | - | -
deoxycholic acid diffusion extracellular to periplasm | deoxycholic acid [extracellular space] ⇌ deoxycholic acid [periplasm] | several | - | - | -
Deoxycytidine diffusion extracellular to periplasm | Deoxycytidine [extracellular space] ⇌ Deoxycytidine [periplasm] | several | - | - | -
deoxycytidine transport in via proton symport reversible, periplasmatic | Deoxycytidine [periplasm] + proton [periplasm] ⇌ Deoxycytidine [cytosol] + proton [cytosol] | several | - | - | -
Di-N-Desethylamiodarone Glucuronide Conjugate (DDEA_Glc)  diffusion extracellular to periplasm | Di-N-Desethylamiodarone Glucuronide Conjugate (DDEA_Glc) [extracellular space] ⇌ Di-N-Desethylamiodarone Glucuronide Conjugate (DDEA_Glc) [periplasm] | several | - | - | -
Glucuronate transport in via proton symport Di-N-Desethylamiodarone Glucuronide Conjugate (DDEA_Glc), periplasmatic | Di-N-Desethylamiodarone Glucuronide Conjugate (DDEA_Glc) [periplasm] + proton [periplasm] → Di-N-Desethylamiodarone Glucuronide Conjugate (DDEA_Glc) [cytosol] + proton [cytosol] | several | - | - | -
beta-glucuronidase reaction product export Di-N-Desethylamiodarone (DDEA), periplasmatic | Di-N-Desethylamiodarone (DDEA) [cytosol] → Di-N-Desethylamiodarone (DDEA) [periplasm] | several | - | - | -
Di-N-Desethylamiodarone (DDEA)  diffusion extracellular to periplasm | Di-N-Desethylamiodarone (DDEA) [extracellular space] ⇌ Di-N-Desethylamiodarone (DDEA) [periplasm] | several | - | - | -
Desmethylastemozole Glucuronide diffusion extracellular to periplasm | Desmethylastemozole Glucuronide [extracellular space] ⇌ Desmethylastemozole Glucuronide [periplasm] | several | - | - | -
Glucuronate transport in via proton symport Desmethylastemozole Glucuronide, periplasmatic | Desmethylastemozole Glucuronide [periplasm] + proton [periplasm] → Desmethylastemozole Glucuronide [cytosol] + proton [cytosol] | several | - | - | -
beta-glucuronidase reaction product export Desmethylastemizole, periplasmatic | Desmethylastemizole [cytosol] → Desmethylastemizole [periplasm] | several | - | - | -
Desmethylastemizole diffusion extracellular to periplasm | Desmethylastemizole [extracellular space] ⇌ Desmethylastemizole [periplasm] | several | - | - | -
Gemcitabine diffusion extracellular to periplasm | Gemcitabine [extracellular space] ⇌ Gemcitabine [periplasm] | several | - | - | -
Cytidine Deaminase (Gemcitabine), periplasmatic | Gemcitabine + Water + proton → 2,2-Difluorodeoxyuridine + Ammonium | periplasm | - | - | -
2,2-Difluorodeoxyuridine diffusion extracellular to periplasm | 2,2-Difluorodeoxyuridine [extracellular space] ⇌ 2,2-Difluorodeoxyuridine [periplasm] | several | - | - | -
glycochenodeoxycholate diffusion extracellular to periplasm | glycochenodeoxycholate [extracellular space] ⇌ glycochenodeoxycholate [periplasm] | several | - | - | -
Deoxyguanosine diffusion extracellular to periplasm | Deoxyguanosine [extracellular space] ⇌ Deoxyguanosine [periplasm] | several | - | - | -
deoxyguanosine transport in via proton symport, periplasmatic | Deoxyguanosine [periplasm] + proton [periplasm] → Deoxyguanosine [cytosol] + proton [cytosol] | several | - | - | -
2,3-dihydroxicinnamic acid diffusion extracellular to periplasm | 2,3-dihydroxicinnamic acid [extracellular space] ⇌ 2,3-dihydroxicinnamic acid [periplasm] | several | - | - | -
2,3-dihydroxicinnamic acid transport in via proton symport reversible, periplasmatic | 2,3-dihydroxicinnamic acid [periplasm] + proton [periplasm] ⇌ 2,3-dihydroxicinnamic acid [cytosol] + proton [cytosol] | several | - | - | -
3-(2,3-Dihydroxyphenyl)propanoate diffusion extracellular to periplasm | 3-(2,3-Dihydroxyphenyl)propanoate [extracellular space] ⇌ 3-(2,3-Dihydroxyphenyl)propanoate [periplasm] | several | - | - | -
3-(2,3-Dihydroxyphenyl)propanoate transport in via proton symport reversible, periplasmatic | 3-(2,3-Dihydroxyphenyl)propanoate [periplasm] + proton [periplasm] ⇌ 3-(2,3-Dihydroxyphenyl)propanoate [cytosol] + proton [cytosol] | several | - | - | -
Digoxin 16-Glucuronide diffusion extracellular to periplasm | Digoxin 16-Glucuronide [extracellular space] ⇌ Digoxin 16-Glucuronide [periplasm] | several | - | - | -
Glucuronate transport in via proton symport Digoxin 16-Glucuronide, periplasmatic | Digoxin 16-Glucuronide [periplasm] + proton [periplasm] → Digoxin 16-Glucuronide [cytosol] + proton [cytosol] | several | - | - | -
beta-glucuronidase reaction product export Digoxin, periplasmatic | Digoxin [cytosol] → Digoxin [periplasm] | several | - | - | -
Digoxin diffusion extracellular to periplasm | Digoxin [extracellular space] ⇌ Digoxin [periplasm] | several | - | - | -
Deoxyinosine diffusion extracellular to periplasm | Deoxyinosine [extracellular space] ⇌ Deoxyinosine [periplasm] | several | - | - | -
deoxyinosine transport in via proton symport, periplasmatic | Deoxyinosine [periplasm] + proton [periplasm] → Deoxyinosine [cytosol] + proton [cytosol] | several | - | - | -
Deleobuvir Glucuronide diffusion extracellular to periplasm | Deleobuvir Glucuronide [extracellular space] ⇌ Deleobuvir Glucuronide [periplasm] | several | - | - | -
Glucuronate transport in via proton symport Deleobuvir Glucuronide, periplasmatic | Deleobuvir Glucuronide [periplasm] + proton [periplasm] → Deleobuvir Glucuronide [cytosol] + proton [cytosol] | several | - | - | -
beta-glucuronidase reaction product export Deleobuvir, periplasmatic | Deleobuvir [cytosol] → Deleobuvir [periplasm] | several | - | - | -
Deleobuvir diffusion extracellular to periplasm | Deleobuvir [extracellular space] ⇌ Deleobuvir [periplasm] | several | - | - | -
Dimethylamine diffusion extracellular to periplasm | Dimethylamine [extracellular space] ⇌ Dimethylamine [periplasm] | several | - | - | -
Dimethylamine transport via proton symport, reversible, periplasmatic | Dimethylamine [periplasm] + proton [periplasm] ⇌ Dimethylamine [cytosol] + proton [cytosol] | several | - | - | -
Dimethyl sulfoxide diffusion extracellular to periplasm | Dimethyl sulfoxide [extracellular space] ⇌ Dimethyl sulfoxide [periplasm] | several | - | - | -
Dimethyl sulfide diffusion extracellular to periplasm | Dimethyl sulfide [extracellular space] ⇌ Dimethyl sulfide [periplasm] | several | - | - | -
beta-glucuronidase reaction product export 5-O-Desmethyl Donepezil, periplasmatic | 5-O-Desmethyl Donepezil [cytosol] → 5-O-Desmethyl Donepezil [periplasm] | several | - | - | -
5-O-Desmethyl Donepezil diffusion extracellular to periplasm | 5-O-Desmethyl Donepezil [extracellular space] ⇌ 5-O-Desmethyl Donepezil [periplasm] | several | - | - | -
beta-glucuronidase reaction product export 6-O-Desmethyldonepezil, periplasmatic | 6-O-Desmethyldonepezil [cytosol] → 6-O-Desmethyldonepezil [periplasm] | several | - | - | -
6-O-Desmethyldonepezil diffusion extracellular to periplasm | 6-O-Desmethyldonepezil [extracellular space] ⇌ 6-O-Desmethyldonepezil [periplasm] | several | - | - | -
Donepezil Metabolite M11 diffusion extracellular to periplasm | Donepezil Metabolite M11 [extracellular space] ⇌ Donepezil Metabolite M11 [periplasm] | several | - | - | -
Glucuronate transport in via proton symport Donepezil Metabolite M11, periplasmatic | Donepezil Metabolite M11 [periplasm] + proton [periplasm] → Donepezil Metabolite M11 [cytosol] + proton [cytosol] | several | - | - | -
Donepezil Metabolite M12 diffusion extracellular to periplasm | Donepezil Metabolite M12 [extracellular space] ⇌ Donepezil Metabolite M12 [periplasm] | several | - | - | -
Glucuronate transport in via proton symport Donepezil Metabolite M12, periplasmatic | Donepezil Metabolite M12 [periplasm] + proton [periplasm] → Donepezil Metabolite M12 [cytosol] + proton [cytosol] | several | - | - | -
Donepezil Metabolite M13 diffusion extracellular to periplasm | Donepezil Metabolite M13 [extracellular space] ⇌ Donepezil Metabolite M13 [periplasm] | several | - | - | -
Glucuronate transport in via proton symport Donepezil Metabolite M13, periplasmatic | Donepezil Metabolite M13 [periplasm] + proton [periplasm] → Donepezil Metabolite M13 [cytosol] + proton [cytosol] | several | - | - | -
Donepezil Metabolite M14 diffusion extracellular to periplasm | Donepezil Metabolite M14 [extracellular space] ⇌ Donepezil Metabolite M14 [periplasm] | several | - | - | -
Glucuronate transport in via proton symport Donepezil Metabolite M14, periplasmatic | Donepezil Metabolite M14 [periplasm] + proton [periplasm] → Donepezil Metabolite M14 [cytosol] + proton [cytosol] | several | - | - | -
beta-glucuronidase reaction product export Donepezil Metabolite M9, periplasmatic | Donepezil Metabolite M9 [cytosol] → Donepezil Metabolite M9 [periplasm] | several | - | - | -
Donepezil Metabolite M9 diffusion extracellular to periplasm | Donepezil Metabolite M9 [extracellular space] ⇌ Donepezil Metabolite M9 [periplasm] | several | - | - | -
Etravarine Dihydroxylated Glucuronide diffusion extracellular to periplasm | Etravarine Dihydroxylated Glucuronide [extracellular space] ⇌ Etravarine Dihydroxylated Glucuronide [periplasm] | several | - | - | -
Glucuronate transport in via proton symport Etravarine Dihydroxylated Glucuronide, periplasmatic | Etravarine Dihydroxylated Glucuronide [periplasm] + proton [periplasm] → Etravarine Dihydroxylated Glucuronide [cytosol] + proton [cytosol] | several | - | - | -
beta-glucuronidase reaction product export Etravarine Dihydroxylated (M4  M5  M6), periplasmatic | Etravarine Dihydroxylated (M4, M5, M6) [cytosol] → Etravarine Dihydroxylated (M4, M5, M6) [periplasm] | several | - | - | -
Etravarine Dihydroxylated (M4, M5, M6) diffusion extracellular to periplasm | Etravarine Dihydroxylated (M4, M5, M6) [extracellular space] ⇌ Etravarine Dihydroxylated (M4, M5, M6) [periplasm] | several | - | - | -
Dihydroxyvoriconazole Glucuronide diffusion extracellular to periplasm | Dihydroxyvoriconazole Glucuronide [extracellular space] ⇌ Dihydroxyvoriconazole Glucuronide [periplasm] | several | - | - | -
Glucuronate transport in via proton symport Dihydroxyvoriconazole Glucuronide, periplasmatic | Dihydroxyvoriconazole Glucuronide [periplasm] + proton [periplasm] → Dihydroxyvoriconazole Glucuronide [cytosol] + proton [cytosol] | several | - | - | -
beta-glucuronidase reaction product export Dihydroxyvoriconazole, periplasmatic | Dihydroxyvoriconazole [cytosol] → Dihydroxyvoriconazole [periplasm] | several | - | - | -
Dihydroxyvoriconazole diffusion extracellular to periplasm | Dihydroxyvoriconazole [extracellular space] ⇌ Dihydroxyvoriconazole [periplasm] | several | - | - | -
2-deoxy-D-ribose diffusion extracellular to periplasm | 2-deoxy-D-ribose [extracellular space] ⇌ 2-deoxy-D-ribose [periplasm] | several | - | - | -
Deoxyribose transport via ABC system, periplasmatic | ATP [cytosol] + 2-deoxy-D-ribose [periplasm] + Water [cytosol] → ADP [cytosol] + 2-deoxy-D-ribose [cytosol] + proton [cytosol] + hydrogenphosphate [cytosol] | several | - | - | -
Deoxyuridine diffusion extracellular to periplasm | Deoxyuridine [extracellular space] ⇌ Deoxyuridine [periplasm] | several | - | - | -
deoxyuridine transport in via proton symport, periplasmatic | Deoxyuridine [periplasm] + proton [periplasm] → Deoxyuridine [cytosol] + proton [cytosol] | several | - | - | -
Dextrorphan O-Glucuronide diffusion extracellular to periplasm | Dextrorphan O-Glucuronide [extracellular space] ⇌ Dextrorphan O-Glucuronide [periplasm] | several | - | - | -
Glucuronate transport in via proton symport Dextrorphan O-Glucuronide, periplasmatic | Dextrorphan O-Glucuronide [periplasm] + proton [periplasm] → Dextrorphan O-Glucuronide [cytosol] + proton [cytosol] | several | - | - | -
beta-glucuronidase reaction product export Dextrorphan, periplasmatic | Dextrorphan [cytosol] → Dextrorphan [periplasm] | several | - | - | -
Dextrorphan diffusion extracellular to periplasm | Dextrorphan [extracellular space] ⇌ Dextrorphan [periplasm] | several | - | - | -
Efavirenz Glucuronide diffusion extracellular to periplasm | Efavirenz Glucuronide [extracellular space] ⇌ Efavirenz Glucuronide [periplasm] | several | - | - | -
Glucuronate transport in via proton symport Efavirenz Glucuronide, periplasmatic | Efavirenz Glucuronide [periplasm] + proton [periplasm] → Efavirenz Glucuronide [cytosol] + proton [cytosol] | several | - | - | -
beta-glucuronidase reaction product export Efavirenz, periplasmatic | Efavirenz [cytosol] → Efavirenz [periplasm] | several | - | - | -
Efavirenz diffusion extracellular to periplasm | Efavirenz [extracellular space] ⇌ Efavirenz [periplasm] | several | - | - | -
Eltrombopag Glucuronide (M2) diffusion extracellular to periplasm | Eltrombopag Glucuronide (M2) [extracellular space] ⇌ Eltrombopag Glucuronide (M2) [periplasm] | several | - | - | -
Glucuronate transport in via proton symport Eltrombopag Glucuronide (M2), periplasmatic | Eltrombopag Glucuronide (M2) [periplasm] + proton [periplasm] → Eltrombopag Glucuronide (M2) [cytosol] + proton [cytosol] | several | - | - | -
Eltrombopag M3 (Glucuronide Conjugate) diffusion extracellular to periplasm | Eltrombopag M3 (Glucuronide Conjugate) [extracellular space] ⇌ Eltrombopag M3 (Glucuronide Conjugate) [periplasm] | several | - | - | -
Glucuronate transport in via proton symport Eltrombopag M3 (Glucuronide Conjugate), periplasmatic | Eltrombopag M3 (Glucuronide Conjugate) [periplasm] + proton [periplasm] → Eltrombopag M3 (Glucuronide Conjugate) [cytosol] + proton [cytosol] | several | - | - | -
Eltrombopag M4 (Glucuronide Conjugate) diffusion extracellular to periplasm | Eltrombopag M4 (Glucuronide Conjugate) [extracellular space] ⇌ Eltrombopag M4 (Glucuronide Conjugate) [periplasm] | several | - | - | -
Glucuronate transport in via proton symport Eltrombopag M4 (Glucuronide Conjugate), periplasmatic | Eltrombopag M4 (Glucuronide Conjugate) [periplasm] + proton [periplasm] → Eltrombopag M4 (Glucuronide Conjugate) [cytosol] + proton [cytosol] | several | - | - | -
beta-glucuronidase reaction product export Eltrombopag, periplasmatic | Eltrombopag [cytosol] → Eltrombopag [periplasm] | several | - | - | -
Eltrombopag diffusion extracellular to periplasm | Eltrombopag [extracellular space] ⇌ Eltrombopag [periplasm] | several | - | - | -
17beta-estradiol 3-glucosiduronic acid diffusion extracellular to periplasm | 17beta-estradiol 3-glucosiduronic acid [extracellular space] ⇌ 17beta-estradiol 3-glucosiduronic acid [periplasm] | several | - | - | -
Glucuronate transport in via proton symport estradiol-17-glucuronide, periplasmatic | 17beta-estradiol 3-glucosiduronic acid [periplasm] + proton [periplasm] → 17beta-estradiol 3-glucosiduronic acid [cytosol] + proton [cytosol] | several | - | - | -
beta-glucuronidase reaction product export estradiol, periplasmatic | Estradiol c [cytosol] → Estradiol c [periplasm] | several | - | - | -
estradiol diffusion extracellular to periplasm | Estradiol c [extracellular space] ⇌ Estradiol c [periplasm] | several | - | - | -
16-Glucuronide-estriol diffusion extracellular to periplasm | 16-Glucuronide-estriol [extracellular space] ⇌ 16-Glucuronide-estriol [periplasm] | several | - | - | -
Glucuronate transport in via proton symport estriol-16-glucuronide, periplasmatic | 16-Glucuronide-estriol [periplasm] + proton [periplasm] → 16-Glucuronide-estriol [cytosol] + proton [cytosol] | several | - | - | -
beta-glucuronidase reaction product export estriol, periplasmatic | Estriol c [cytosol] → Estriol c [periplasm] | several | - | - | -
estriol diffusion extracellular to periplasm | Estriol c [extracellular space] ⇌ Estriol c [periplasm] | several | - | - | -
estrone 3-glucosiduronic acid diffusion extracellular to periplasm | estrone 3-glucosiduronic acid [extracellular space] ⇌ estrone 3-glucosiduronic acid [periplasm] | several | - | - | -
Glucuronate transport in via proton symport Estrone-3-glucuronide, periplasmatic | estrone 3-glucosiduronic acid [periplasm] + proton [periplasm] → estrone 3-glucosiduronic acid [cytosol] + proton [cytosol] | several | - | - | -
estrone diffusion extracellular to periplasm | Estrone cytosol [extracellular space] ⇌ Estrone cytosol [periplasm] | several | - | - | -
beta-glucuronidase reaction product export estrone, periplasmatic | Estrone cytosol [cytosol] → Estrone cytosol [periplasm] | several | - | - | -
etha[c] diffusion extracellular to periplasm | Ethanolamine [extracellular space] ⇌ Ethanolamine [periplasm] | several | - | - | -
Ethanolamine transport in via proton symport, periplasmatic | Ethanolamine [periplasm] + proton [periplasm] → Ethanolamine [cytosol] + proton [cytosol] | several | - | - | -
ethanesulfonate diffusion extracellular to periplasm | ethanesulfonate [extracellular space] ⇌ ethanesulfonate [periplasm] | several | - | - | -
ethanesulfonate transport via ABC system, periplasmatic | ATP [cytosol] + ethanesulfonate [periplasm] + Water [cytosol] → ADP [cytosol] + ethanesulfonate [cytosol] + proton [cytosol] + hydrogenphosphate [cytosol] | several | - | - | -
ethanol diffusion extracellular to periplasm | Ethanol [extracellular space] ⇌ Ethanol [periplasm] | several | - | - | -
ethanol reversible transport via proton symport, periplasmatic | Ethanol [periplasm] + proton [periplasm] ⇌ Ethanol [cytosol] + proton [cytosol] | several | - | - | -
Ezetimibe Glucuronide diffusion extracellular to periplasm | Ezetimibe Glucuronide [extracellular space] ⇌ Ezetimibe Glucuronide [periplasm] | several | - | - | -
Glucuronate transport in via proton symport Ezetimibe Glucuronide, periplasmatic | Ezetimibe Glucuronide [periplasm] + proton [periplasm] → Ezetimibe Glucuronide [cytosol] + proton [cytosol] | several | - | - | -
beta-glucuronidase reaction product export Ezetimibe, periplasmatic | Ezetimibe [cytosol] → Ezetimibe [periplasm] | several | - | - | -
Ezetimibe diffusion extracellular to periplasm | Ezetimibe [extracellular space] ⇌ Ezetimibe [periplasm] | several | - | - | -
formaldehyde diffusion extracellular to periplasm | formaldehyde [extracellular space] ⇌ formaldehyde [periplasm] | several | - | - | -
Free Diffusion, periplasmatic | formaldehyde [periplasm] ⇌ formaldehyde [cytosol] | several | - | - | -
5-Fluorocytosine diffusion extracellular to periplasm | 5-Fluorocytosine [extracellular space] ⇌ 5-Fluorocytosine [periplasm] | several | - | - | -
5-fluorocytosine transport via Faciliated Diffusion, periplasmatic | 5-Fluorocytosine [periplasm] ⇌ 5-Fluorocytosine [cytosol] | several | - | - | -
Fe2+ diffusion extracellular to periplasm | Fe2+ [extracellular space] ⇌ Fe2+ [periplasm] | several | - | - | -
iron (II) transport via ABC system, periplasmatic | ATP [cytosol] + Fe2+ [periplasm] + Water [cytosol] → ADP [cytosol] + Fe2+ [cytosol] + proton [cytosol] + hydrogenphosphate [cytosol] | several | - | - | -
Fe3+ diffusion extracellular to periplasm | Fe3+ [extracellular space] ⇌ Fe3+ [periplasm] | several | - | - | -
iron (III) transport via ABC system, periplasmatic | ATP [cytosol] + Fe3+ [periplasm] + Water [cytosol] → ADP [cytosol] + Fe3+ [cytosol] + proton [cytosol] + hydrogenphosphate [cytosol] | several | 3.6.3.30 | - | -
iron III transport, periplasmatic | Fe3+ [periplasm] → Fe3+ [cytosol] | several | - | - | -
Ferrichrome diffusion extracellular to periplasm | Ferrichrome [extracellular space] ⇌ Ferrichrome [periplasm] | several | - | - | -
Ferrichrome transport via ABC module, periplasmatic | ATP [cytosol] + Ferrichrome [periplasm] + Water [cytosol] → ADP [cytosol] + Ferrichrome [cytosol] + proton [cytosol] + hydrogenphosphate [cytosol] | several | 3.6.3.34 | - | -
Folate secretion, periplasmatic | Folate [cytosol] → Folate [periplasm] | several | - | - | -
Folate diffusion extracellular to periplasm | Folate [extracellular space] ⇌ Folate [periplasm] | several | - | - | -
Formate diffusion extracellular to periplasm | Formate [extracellular space] ⇌ Formate [periplasm] | several | - | - | -
formate transport in via proton symport, periplasmatic | Formate [periplasm] + proton [periplasm] ⇌ Formate [cytosol] + proton [cytosol] | several | - | - | -
D-Fructuronate diffusion extracellular to periplasm | D-Fructuronate [extracellular space] ⇌ D-Fructuronate [periplasm] | several | - | - | -
D-fructuronate transport via proton symport, reversible, periplasmatic | D-Fructuronate [periplasm] + proton [periplasm] ⇌ D-Fructuronate [cytosol] + proton [cytosol] | several | - | - | -
D-Fructose diffusion extracellular to periplasm | D-Fructose [extracellular space] ⇌ D-Fructose [periplasm] | several | - | - | -
D-fructose transport via PEP:Pyr PTS, periplasmatic | D-Fructose [periplasm] + Phosphoenolpyruvate [cytosol] → D-Fructose 1-phosphate [cytosol] + Pyruvate [cytosol] | several | - | - | -
L-Fucose 1-phosphate diffusion extracellular to periplasm | L-Fucose 1-phosphate [extracellular space] ⇌ L-Fucose 1-phosphate [periplasm] | several | - | - | -
Fucose 1-phosphate transport via phosphate antiport, periplasmatic | L-Fucose 1-phosphate [periplasm] + 2 hydrogenphosphate [cytosol] ⇌ L-Fucose 1-phosphate [cytosol] + 2 hydrogenphosphate [periplasm] | several | - | - | -
Fumarate diffusion extracellular to periplasm | Fumarate [extracellular space] ⇌ Fumarate [periplasm] | several | - | - | -
Fumarate transport via proton symport (2 H), periplasmatic | Fumarate [periplasm] + 2 proton [periplasm] → Fumarate [cytosol] + 2 proton [cytosol] | several | - | - | -
Fumarate transport via diffusion, periplasmatic | Fumarate [cytosol] ⇌ Fumarate [periplasm] | several | - | - | -
fumarate irreversible transport via symport, periplasmatic | Fumarate [periplasm] + proton [periplasm] → Fumarate [cytosol] + proton [cytosol] | several | - | - | -
fluvstatin-glucuronide diffusion extracellular to periplasm | fluvstatin-glucuronide [extracellular space] ⇌ fluvstatin-glucuronide [periplasm] | several | - | - | -
Glucuronate transport in via proton symport fluvstatin-glucuronide, periplasmatic | fluvstatin-glucuronide [periplasm] + proton [periplasm] → fluvstatin-glucuronide [cytosol] + proton [cytosol] | several | - | - | -
des-isopropyl-dihydro-fluvastatin-tetranor-glucuronide diffusion extracellular to periplasm | des-isopropyl-dihydro-fluvastatin-tetranor-glucuronide [extracellular space] ⇌ des-isopropyl-dihydro-fluvastatin-tetranor-glucuronide [periplasm] | several | - | - | -
Glucuronate transport in via proton symport des-isopropyl-dihydro-fluvastatin-tetranor-glucuronide, periplasmatic | des-isopropyl-dihydro-fluvastatin-tetranor-glucuronide [periplasm] + proton [periplasm] → des-isopropyl-dihydro-fluvastatin-tetranor-glucuronide [cytosol] + proton [cytosol] | several | - | - | -
beta-glucuronidase reaction product export des-isopropyl-dihydro-fluvastatin-tetranor, periplasmatic | des-isopropyl-dihydro-fluvastatin-tetranor [cytosol] → des-isopropyl-dihydro-fluvastatin-tetranor [periplasm] | several | - | - | -
des-isopropyl-dihydro-fluvastatin-tetranor diffusion extracellular to periplasm | des-isopropyl-dihydro-fluvastatin-tetranor [extracellular space] ⇌ des-isopropyl-dihydro-fluvastatin-tetranor [periplasm] | several | - | - | -
beta-glucuronidase reaction product export fluvastatin, periplasmatic | fluvastatin [cytosol] → fluvastatin [periplasm] | several | - | - | -
fluvastatin diffusion extracellular to periplasm | fluvastatin [extracellular space] ⇌ fluvastatin [periplasm] | several | - | - | -
D-Glucose 6-phosphate diffusion extracellular to periplasm | D-Glucose 6-phosphate [extracellular space] ⇌ D-Glucose 6-phosphate [periplasm] | several | - | - | -
Glucose-6-phosphate transport via phosphate antiport, periplasmatic | D-Glucose 6-phosphate [periplasm] + 2 hydrogenphosphate [cytosol] → D-Glucose 6-phosphate [cytosol] + 2 hydrogenphosphate [periplasm] | several | - | - | -
D-Galactonate diffusion extracellular to periplasm | D-Galactonate [extracellular space] ⇌ D-Galactonate [periplasm] | several | - | - | -
D-galactonate transport via proton symport, reversible, periplasmatic | D-Galactonate [periplasm] + proton [periplasm] ⇌ D-Galactonate [cytosol] + proton [cytosol] | several | - | - | -
D-Galactarate diffusion extracellular to periplasm | D-Galactarate [extracellular space] ⇌ D-Galactarate [periplasm] | several | - | - | -
galactarate transport in via proton symport, periplasmatic | D-Galactarate [periplasm] + proton [periplasm] ⇌ D-Galactarate [cytosol] + proton [cytosol] | several | - | - | -
galactitol diffusion extracellular to periplasm | galactitol [extracellular space] ⇌ galactitol [periplasm] | several | - | - | -
Galactitol transport via PEP:Pyr PTS, periplasmatic | galactitol [periplasm] + Phosphoenolpyruvate [cytosol] → Galactitol 1-phosphate [cytosol] + Pyruvate [cytosol] | several | - | - | -
galacturonate transport in via proton symport, periplasmatic | D-Galacturonate [cytosol] + proton [cytosol] ⇌ D-Galacturonate [periplasm] + proton [periplasm] | several | - | - | -
D-Galacturonate diffusion extracellular to periplasm | D-Galacturonate [extracellular space] ⇌ D-Galacturonate [periplasm] | several | - | - | -
D-Galactose diffusion extracellular to periplasm | D-Galactose [extracellular space] ⇌ D-Galactose [periplasm] | several | - | - | -
D-galactose transport via ABC system, periplasmatic | ATP [cytosol] + D-Galactose [periplasm] + Water [cytosol] → ADP [cytosol] + D-Galactose [cytosol] + proton [cytosol] + hydrogenphosphate [cytosol] | several | 3.6.3.17 | - | -
Galactose Transport (Uniport), periplasmatic | D-Galactose [periplasm] ⇌ D-Galactose [cytosol] | several | - | - | -
D-Galactose Transport via Proton Symport, periplasmatic | D-Galactose [periplasm] + 2 proton [periplasm] → D-Galactose [cytosol] + 2 proton [cytosol] | several | - | - | -
D-Glucosamine diffusion extracellular to periplasm | D-Glucosamine [extracellular space] ⇌ D-Glucosamine [periplasm] | several | - | - | -
D-glucosamine transport via PEP:Pyr PTS, periplasmatic | D-Glucosamine [periplasm] + Phosphoenolpyruvate [cytosol] → D-Glucosamine 6-phosphate [cytosol] + Pyruvate [cytosol] | several | - | - | -
gamma-butyrobetaine transport, periplasmatic | gamma-butyrobetaine [cytosol] → gamma-butyrobetaine [periplasm] | several | - | - | -
Glycocholate diffusion extracellular to periplasm | glycocholate [extracellular space] ⇌ glycocholate [periplasm] | several | - | - | -
glucuronide-conjugate of 3-methoxy-acetaminophen diffusion extracellular to periplasm | glucuronide-conjugate of 3-methoxy-acetaminophen [extracellular space] ⇌ glucuronide-conjugate of 3-methoxy-acetaminophen [periplasm] | several | - | - | -
Glucuronate transport in via proton symport glucuronide-conjugate of 3-methoxy-acetaminophen, periplasmatic | glucuronide-conjugate of 3-methoxy-acetaminophen [periplasm] + proton [periplasm] → glucuronide-conjugate of 3-methoxy-acetaminophen [cytosol] + proton [cytosol] | several | - | - | -
D-gluconate diffusion extracellular to periplasm | D-gluconate [extracellular space] ⇌ D-gluconate [periplasm] | several | - | - | -
D-gluconate transport via proton symport, reversible, periplasmatic | D-gluconate [periplasm] + proton [periplasm] ⇌ D-gluconate [cytosol] + proton [cytosol] | several | - | - | -
D-glucarate(2-) diffusion extracellular to periplasm | D-glucarate(2-) [extracellular space] ⇌ D-glucarate(2-) [periplasm] | several | - | - | -
glucarate transport in via proton symport, periplasmatic | D-glucarate(2-) [periplasm] + proton [periplasm] ⇌ D-glucarate(2-) [cytosol] + proton [cytosol] | several | - | - | -
D-glucuronate diffusion extracellular to periplasm | D-glucuronate [extracellular space] ⇌ D-glucuronate [periplasm] | several | - | - | -
glucuronate transport in via proton symport, periplasmatic | D-glucuronate [periplasm] + proton [periplasm] ⇌ D-glucuronate [cytosol] + proton [cytosol] | several | - | - | -
D-glucose diffusion extracellular to periplasm | D-glucose [extracellular space] ⇌ D-glucose [periplasm] | several | - | - | -
D-glucose transport via ABC system, periplasmatic | ATP [cytosol] + D-glucose [periplasm] + Water [cytosol] → ADP [cytosol] + D-glucose [cytosol] + proton [cytosol] + hydrogenphosphate [cytosol] | several | 3.6.3.17 | - | -
D-glucose transport via PEP:Pyr PTS, periplasmatic | D-glucose [periplasm] + Phosphoenolpyruvate [cytosol] → D-Glucose 6-phosphate [cytosol] + Pyruvate [cytosol] | several | - | - | -
L-glutamine diffusion extracellular to periplasm | L-glutamine [extracellular space] ⇌ L-glutamine [periplasm] | several | - | - | -
L-glutamine transport via ABC system, periplasmatic | ATP [cytosol] + L-glutamine [periplasm] + Water [cytosol] → ADP [cytosol] + L-glutamine [cytosol] + proton [cytosol] + hydrogenphosphate [cytosol] | several | 3.6.3.21 | - | -
L-glutamine reversible transport via proton symport, periplasmatic | L-glutamine [periplasm] + proton [periplasm] ⇌ L-glutamine [cytosol] + proton [cytosol] | several | - | - | -
Galantamine Glucuronide diffusion extracellular to periplasm | Galantamine Glucuronide [extracellular space] ⇌ Galantamine Glucuronide [periplasm] | several | - | - | -
Glucuronate transport in via proton symport Galantamine Glucuronide, periplasmatic | Galantamine Glucuronide [periplasm] + proton [periplasm] → Galantamine Glucuronide [cytosol] + proton [cytosol] | several | - | - | -
beta-glucuronidase reaction product export Galantamine, periplasmatic | Galantamine [cytosol] → Galantamine [periplasm] | several | - | - | -
Galantamine diffusion extracellular to periplasm | Galantamine [extracellular space] ⇌ Galantamine [periplasm] | several | - | - | -
L-glutamate diffusion extracellular to periplasm | L-glutamate [extracellular space] ⇌ L-glutamate [periplasm] | several | - | - | -
L-glutamate transport via ABC system, periplasmatic | ATP [cytosol] + L-glutamate [periplasm] + Water [cytosol] → ADP [cytosol] + L-glutamate [cytosol] + proton [cytosol] + hydrogenphosphate [cytosol] | several | 3.6.3.21 | - | -
L-glutamate transport in via proton symport, periplasmatic | L-glutamate [periplasm] + proton [periplasm] → L-glutamate [cytosol] + proton [cytosol] | several | - | - | -
Major Facilitator (Mfs) Tcdb:2.A.18.6.3, periplasmatic | L-glutamate [periplasm] + Sodium [periplasm] → L-glutamate [cytosol] + Sodium [cytosol] | several | - | - | -
Glycyl-L-asparagine diffusion extracellular to periplasm | Glycyl-L-asparagine [extracellular space] ⇌ Glycyl-L-asparagine [periplasm] | several | - | - | -
Glycyl-L-asparagine transport via ABC system, periplasmatic | ATP [cytosol] + Glycyl-L-asparagine [periplasm] + Water [cytosol] → ADP [cytosol] + Glycyl-L-asparagine [cytosol] + proton [cytosol] + hydrogenphosphate [cytosol] | several | - | - | -
Glycyl-L-aspartate diffusion extracellular to periplasm | Glycyl-L-aspartate [extracellular space] ⇌ Glycyl-L-aspartate [periplasm] | several | - | - | -
Glycyl-L-aspartate transport via ABC system, periplasmatic | ATP [cytosol] + Glycyl-L-aspartate [periplasm] + Water [cytosol] → ADP [cytosol] + Glycyl-L-aspartate [cytosol] + proton [cytosol] + hydrogenphosphate [cytosol] | several | - | - | -

Subsystem: Transport, periplasmatic